1313.39228 (emmamglass/Bacterial_Pathogens_GENRE_Database): Streptomycin biosynthesis
Organism: an organism or community that the file does not name
3 reactions and 7 genes.
The model file names no subsystems; reactions are grouped by the subsystem or pathway that their identifiers have in BiGG, VMH, KEGG or MetaCyc, so a group may be only a fragment of its pathway.
Gene identifiers with a prefix, such as spd:SPD_0580, appear to be sequence matches in KEGG and can belong to other species.

1. Hexokinase (rxn34232_c), EC 2.7.1.1, 2.7.1.2
   D-Glucose + ATP <=> D-glucose-6-phosphate + ADP + H+  (cytosol)
   Genes: spd:SPD_0580 or sui:SSUJS14_0202 or myl:C3E77_01360 or fmo:C4N19_01680 or cbe:Cbei_4565

2. Myo-Inositol-1(Or 4)-Monophosphatase (rxn28001_c), EC 3.1.3.25
   Inositol 3-phosphate + H2O => Phosphate + L-Inositol  (cytosol)
   Genes: spx:SPG_1344

3. myo-Inositol:NAD+ 2-oxidoreductase (rxn00879_c), EC 1.1.1.18
   NAD + L-Inositol <=> 2-Inosose + NADH + H+  (cytosol)
   Genes: arf:AR1Y2_2785

Genes: spd:SPD_0580, sui:SSUJS14_0202, myl:C3E77_01360, fmo:C4N19_01680, cbe:Cbei_4565, spx:SPG_1344, arf:AR1Y2_2785